Iron uptake and metabolism in an organism or community that the file does not name
Subsystem of SRR9274819.asm1 (Gibbons-Lab/2021_microbiome_course_data), a genome-scale metabolic model of an organism or community that the file does not name. It holds 6 reactions and 2 genes.
The model file names no subsystems; reactions are grouped by the subsystem or pathway that their identifiers have in BiGG, VMH, KEGG or MetaCyc, so a group may be only a fragment of its pathway.

1. Iron transport from ferric dicitrate via ABC system  periplasm (FE3DCIT2abcpp)
   ATP [cytosol] + Fe(III)dicitrate [periplasm] + H2O [cytosol] => ADP [cytosol] + Fe(III)dicitrate [cytosol] + H+ [cytosol] + Phosphate [cytosol]
   Genes: k141_23_168

2. Ferric dicitrate chelation (FE3DCITCH)
   2 Citrate + Iron (Fe3+) <=> Fe(III)dicitrate  (cytosol)
   Genes: none (spontaneous)

3. Ferrypioverdine  Pputida specific  Ton dependent transport (FE3PYOVD2tonex)
   Ferrypyoverdine P putida KT2440 specific [extracellular space] + H+ [periplasm] => Ferrypyoverdine P putida KT2440 specific [periplasm] + H+ [cytosol]

4. Ferrypyoverdine  dissociation reduction  Pputida specific (FE3PYOVDDR2)
   2 Ferrypyoverdine P putida KT2440 specific + Reduced pyrroloquinoline-quinone <=> 2 Fe2+ + 2 H+ + Pyrroloquinoline-quinone + 2 Pyoverdine P putida specific  (periplasm)

5. Pyoverdine export system (PYOVD2tex)
   ATP [cytosol] + H2O [cytosol] + Pyoverdine P putida specific [periplasm] => ADP [cytosol] + H+ [cytosol] + Phosphate [cytosol] + Pyoverdine P putida specific [extracellular space]
   Genes: k141_36_20

6. Ferripyoverdine complex formation  P putida KT2440 specific (FE3PYOVDL2)
   Iron (Fe3+) + Pyoverdine P putida specific <=> Ferrypyoverdine P putida KT2440 specific  (extracellular space)
   Genes: none (spontaneous)